Phenylalanine, tyrosine and tryptophan biosynthesis in an organism or community that the file does not name
Subsystem of 2014_05_23_models_and_deads (marichards/methanococcus), a genome-scale metabolic model of an organism or community that the file does not name. It holds 18 reactions and 15 genes.
The model file names no subsystems; reactions are grouped by the subsystem or pathway that their identifiers have in BiGG, VMH, KEGG or MetaCyc, so a group may be only a fragment of its pathway.

- ATP + Shikimate <=> ADP + 3-phosphoshikimate in the cytosol. ATP:shikimate 3-phosphotransferase (EC 2.7.1.71), encoded by mmp0320.
- Phosphoenolpyruvate + 3-phosphoshikimate <=> H + Phosphate + 5-O-1-Carboxyvinyl-3-phosphoshikimate in the cytosol. Phosphoenolpyruvate:3-phosphoshikimate (EC 2.5.1.19), encoded by mmp1205.
- 5-O-1-Carboxyvinyl-3-phosphoshikimate => H + Phosphate + Chorismate in the cytosol. 5-O-(1-Carboxyvinyl)-3-phosphoshikimate phosphate-lyase (EC 4.2.3.5), encoded by mmp1333.
- NH3 + Chorismate => H + H2O + Pyruvate + Anthranilate in the cytosol. Chorismate pyruvate-lyase (amino-accepting) (EC 4.1.3.27), encoded by mmp1006 and mmp1005.
- PRPP + Anthranilate => PPi + N-5-phosphoribosyl-anthranilate in the cytosol. N-(5-Phospho-D-ribosyl)anthranilate:pyrophosphate (EC 2.4.2.18), encoded by mmp1007.
- N-5-phosphoribosyl-anthranilate <=> 1-2-carboxyphenylamino-1-deoxyribulose_5-phosphate in the cytosol. N-(5-Phospho-beta-D-ribosyl)anthranilate ketol-isomerase (EC 5.3.1.24), encoded by mmp1004.
- H + 1-2-carboxyphenylamino-1-deoxyribulose_5-phosphate => CO2 + H2O + Indoleglycerol_phosphate in the cytosol. 1-(2-Carboxyphenylamino)-1-deoxy-D-ribulose-5-phosphate (EC 4.1.1.48), encoded by mmp1008.
- Indoleglycerol_phosphate <=> Glyceraldehyde3-phosphate + indol in the cytosol. (1S,2R)-1-C-(indol-3-yl)glycerol 3-phosphate (EC 4.1.2.8, 4.2.1.20), encoded by mmp1002 and mmp1003.
- L-Serine + indol => H2O + L-Tryptophan in the cytosol. L-Serine hydro-lyase (adding indoleglycerol-phosphate) (EC 4.2.1.122, 4.2.1.20), encoded by mmp1002 and mmp1003.
- L-Glutamine + Chorismate => H + L-Glutamate + Pyruvate + Anthranilate in the cytosol. Chorismate pyruvate-lyase (amino-accepting) (EC 4.1.3.27), encoded by mmp1006 and mmp1005.
- Chorismate => Prephenate in the cytosol. Chorismate pyruvatemutase (EC 5.4.99.5), no gene assigned.
- H + Prephenate => CO2 + H2O + Phenylpyruvate in the cytosol. Prephenate hydro-lyase (decarboxylating) (EC 4.2.1.51, 4.2.1.91), encoded by mmp1528.
- NADP + Prephenate => CO2 + NADPH + p-hydroxyphenylpyruvate in the cytosol. Prephenate:NADP+ oxidoreductase(decarboxylating) (EC 1.3.1.13), encoded by mmp1514.
- NAD + Prephenate => CO2 + NADH + p-hydroxyphenylpyruvate in the cytosol. Prephenate:NAD+ oxidoreductase(decarboxylating) (EC 1.3.1.12), encoded by mmp1514.
- NADP + Shikimate <=> H + NADPH + 3-Dehydroshikimate in the cytosol. Shikimate:NADP+ 5-oxidoreductase (EC 1.1.1.25, 1.1.1.282), encoded by mmp0936.
- H2O + Phosphoenolpyruvate + D-Erythrose4-phosphate => H + DAHP + Phosphate in the cytosol. Phosphoenolpyruvate:D-erythrose-4-phosphate (EC 2.5.1.54, 4.1.2.15), encoded by mmp1528.
- DAHP => H + 5-Dehydroquinate + Phosphate in the cytosol. 2-Dehydro-3-deoxy-D-arabino-heptonate 7-phosphate phosphate-lyase (EC 4.2.3.4), encoded by mmp0006.
- 5-Dehydroquinate => H2O + 3-Dehydroshikimate in the cytosol. 3-Dehydroquinate hydro-lyase (EC 4.2.1.10), encoded by mmp1394.